One subsystem of 1280954.3 (emmamglass/ProbioticsAndWomensHealth), a genome-scale metabolic model of Hyphomonas polymorpha PS728: 13 reactions and 9 genes.
The model file names no subsystems; reactions are grouped by the subsystem or pathway that their identifiers have in BiGG, VMH, KEGG or MetaCyc, so a group may be only a fragment of its pathway.
Gene identifiers with a prefix, such as bdm:EQG53_01420, appear to be sequence matches in KEGG and can belong to other species.

1. 2.7.1.35 (Plastidal), EC 2.7.1.-
   Pyridoxol + ATP <=> Pyridoxine phosphate + ADP + H+  (cytosol)
   Genes: bdm:EQG53_01420

2. 1.4.3.5 (Plastidal)
   O2 + Pyridoxine phosphate => Pyridoxal phosphate + H2O2  (cytosol)
   Genes: hne:HNE_0824

3. Rxnbwi-11.D, EC 2.7.1.35
   Pyridoxal + ATP <=> Pyridoxal phosphate + ADP + H+  (cytosol)
   Genes: bdm:EQG53_01420

4. 2.7.1.35 (Plastidal)
   PM + ATP <=> Pyridoxamine phosphate + ADP + H+  (cytosol)
   Genes: bdm:EQG53_01420

5. 1.4.3.5 (Plastidal)
   H2O + O2 + Pyridoxamine phosphate => NH3 + Pyridoxal phosphate + H2O2  (cytosol)
   Genes: hne:HNE_0824

6. NAD-dependent threonine 4-phosphate dehydrogenase, EC 1.1.1.262
   4-(Phosphonooxy)-threonine + NAD <=> 2-Amino-3-oxo-4-phosphonooxybutyrate + NADH + H+  (cytosol)
   Genes: rhj:HZY79_12550 or hne:HNE_2151

7. rxn05116
   H+ + 2-Amino-3-oxo-4-phosphonooxybutyrate => 3-Amino-2-oxopropyl phosphate + CO2  (cytosol)
   Genes: rhj:HZY79_12550 or hne:HNE_2151

8. pyridoxine 5'-phosphate synthase, EC 2.6.99.2
   3-Amino-2-oxopropyl phosphate + 1-deoxy-D-xylulose5-phosphate => 2 H2O + Phosphate + H+ + Pyridoxine phosphate  (cytosol)
   Genes: hne:HNE_0875

9. Pyridoxine:oxygen oxidoreductase (deaminating), EC 1.1.3.12, 1.4.3.5
   O2 + Pyridoxol => H2O2 + Pyridoxal  (cytosol)
   Genes: hne:HNE_0824

10. PYRIDOXINE-4-DEHYDROGENASE-RXN, EC 1.1.1.65
   NADP + Pyridoxol <=> NADPH + H+ + Pyridoxal  (cytosol)
   Genes: bur:Bcep18194_B2855

11. Pyridoxamine:oxygen oxidoreductase (deaminating), EC 1.4.3.5
   PM + H2O + O2 => NH3 + H2O2 + Pyridoxal  (cytosol)
   Genes: hne:HNE_0824

12. O-Phospho-4-hydroxy-L-threonine phospho-lyase (adding water), EC 4.2.3.1
   H2O + 4-(Phosphonooxy)-threonine => 4-Hydroxy-L-threonine + Phosphate  (cytosol)
   Genes: hne:HNE_1045 or cft:CFF04554_1068

13. O-Phospho-4-hydroxy-L-threonine:2-oxoglutarate aminotransferase, EC 2.6.1.52
   4-(Phosphonooxy)-threonine + 2-Oxoglutarate <=> 2-Oxo-3-hydroxy-4-phosphobutanoate + L-Glutamate  (cytosol)
   Genes: hne:HNE_3128

Genes: bdm:EQG53_01420, rhj:HZY79_12550, hne:HNE_2151, hne:HNE_0824, hne:HNE_1045, cft:CFF04554_1068, hne:HNE_3128, hne:HNE_0875, bur:Bcep18194_B2855

Subsystem: Vitamin B6 metabolism